methionine synthesis in Arabidopsis thaliana
Subsystem of ArabidopsisCoreModel (ankueken/network_reduction_by_balanced_complexes), a genome-scale metabolic model of Arabidopsis thaliana. It holds 7 reactions and 13 genes.

1. CTH synthase (CTHS_h), EC 2.5.1.48
   Cysteine + O-Phosphohomoserine => Orthophosphate + Cystathionine  (chloroplast)
   Genes: MTO1

2. CTH beta-lyase (CTHL_h), EC 4.4.1.8
   H2O, water + Cystathionine => Pyruvate + Ammonia + Homocysteine  (chloroplast)
   Genes: 4* (CBL)

3. Met synthase (MetS_c), EC 2.1.1.14
   5-Methyltetrahydrofolate + Homocysteine => 5,6,7,8-Tetrahydrofolate + Methionine  (cytosol)
   Genes: MS3 or ATMS1 or MS2

4. Met adenosyltransferase (MetAdT_h), EC 2.5.1.6
   Adenosine triphosphate + H2O, water + Methionine => H+, proton + Orthophosphate + Diphosphate, Pyrophosphate + Adenosylmethionine  (cytosol)
   Genes: SAM1 or MAT3

5. H-Cys S-Met-transf. (HCysMT_c), EC 2.1.1.10
   Homocysteine + Adenosylmethionine => Methionine + Adenosylhomocysteine  (cytosol)
   Genes: HMT-1 or HMT2 or HMT3

6. aH-Cysase (Cysase_c_f), EC 3.3.1.1
   H2O, water + Adenosylhomocysteine => Adenosine + Homocysteine  (cytosol)
   Genes: SAHH2 or HOG1

7. aH-Cysase (Cysase_c_b), EC 3.3.1.1
   Adenosine + Homocysteine => H2O, water + Adenosylhomocysteine  (cytosol)
   Genes: SAHH2 or HOG1